One subsystem of The Consensus Genome-Scale Metabolic Model of Yeast (SysBioChalmers/overflow), a genome-scale metabolic model of Saccharomyces cerevisiae S288C: 31 reactions and 12 genes.

1. D-arabinose 1-dehydrogenase (NAD), EC 1.1.1.116
   0.0852288 prot_Q04212 + D-arabinose + NAD -> D-arabinono-1,4-lactone + H+ + NADH  (cytoplasm)
   Genes: ARA2
   Evidence: PMID 17097644
   KEGG R01574; MetaNetX MNXR95907

2. D-arabinono-1,4-lactone oxidase, EC 1.1.3.37
   0.790723 prot_P54783 + D-arabinono-1,4-lactone + oxygen -> dehydro-D-arabinono-1,4-lactone + H+ + hydrogen peroxide  (cytoplasm)
   Genes: ALO1
   Evidence: PMID 10508108
   KEGG R02715; MetaNetX MNXR107687
   Note: model.S(601,283) curated (PR #222) | rxnDirection curated (PR #227)

3. S-formylglutathione hydralase, EC 3.1.2.12
   0.330741 prot_P40363 + H2O + S-formylglutathione -> formate + glutathione + H+  (cytoplasm)
   Genes: YJL068C
   KEGG R00527; MetaNetX MNXR104357
   Note: rxnDirection curated (PR #227)

4. arabinose reductase (D-arabinose)
   1.01397 prot_standard + D-arabinose + H+ + NADPH -> NADP(+) + D-arabinitol  (cytoplasm)
   Note: added after the Biolog update (PR #149); D-arabinose_C Source

5. D-arabinose 1-dehydrogenase (NADP), EC 1.1.1.117
   0.00461586 prot_P38115 + D-arabinose + NADP(+) -> D-arabinono-1,4-lactone + H+ + NADPH  (cytoplasm)
   Genes: ARA1
   KEGG R01575; MetaNetX MNXR95908

6. Carboxylic ester hydrolases, EC 3.1.1.-, 3.1.1.2
   1.01397 prot_standard + acetate + H+ + Hydroquinone -> H2O + 4-hydroxyphenyl acetate  (cytoplasm)
   KEGG R06893; MetaNetX MNXR110621
   Note: metabolites observed in metabolomics data (PR #156)

7. 3-oxopropanoate carboxy-lyase, EC 4.1.1.-, 4.2.1.155
   1.01397 prot_standard + H+ + 3-oxopropanoate -> acetaldehyde + CO2  (cytoplasm)
   KEGG R06973; MetaNetX MNXR110693
   Note: metabolites observed in metabolomics data (PR #156)

8. 2-Deoxy-D-glucose 6-phosphate phosphohydrolase, EC 3.1.3.68
   0.774678 prot_P38773 + H2O + 2-deoxy-D-glucose 6-phosphate -> phosphate + 2-deoxy-D-glucose  (cytoplasm)
   Genes: DOG2
   KEGG R02587; MetaNetX MNXR94794
   Note: added after new annotation (PR #142)

9. 2-Deoxy-D-glucose 6-phosphate phosphohydrolase (reversible), EC 3.1.3.68
   0.9079 prot_P38773 + phosphate + 2-deoxy-D-glucose -> H2O + 2-deoxy-D-glucose 6-phosphate  (cytoplasm)
   Genes: DOG2
   KEGG R02587; MetaNetX MNXR94794
   Note: added after new annotation (PR #142)

10. 2-Deoxy-D-glucose 6-phosphate phosphohydrolase, EC 3.1.3.68
   0.729591 prot_P38774 + H2O + 2-deoxy-D-glucose 6-phosphate -> phosphate + 2-deoxy-D-glucose  (cytoplasm)
   Genes: DOG1
   KEGG R02587; MetaNetX MNXR94794
   Note: added after new annotation (PR #142)

11. 2-Deoxy-D-glucose 6-phosphate phosphohydrolase (reversible), EC 3.1.3.68
   0.871694 prot_P38774 + phosphate + 2-deoxy-D-glucose -> H2O + 2-deoxy-D-glucose 6-phosphate  (cytoplasm)
   Genes: DOG1
   KEGG R02587; MetaNetX MNXR94794
   Note: added after new annotation (PR #142)

12. urea hydro-lyase (cyanamide-forming), EC 4.2.1.69
   0.100427 prot_P0CH63 + urea -> H2O + Cyanamide  (cytoplasm)
   Genes: DDI3
   KEGG R00778; MetaNetX MNXR106683
   Note: added after new annotation (PR #142)

13. urea hydro-lyase (cyanamide-forming) (reversible), EC 4.2.1.69
   10.3906 prot_P0CH63 + H2O + Cyanamide -> urea  (cytoplasm)
   Genes: DDI3
   KEGG R00778; MetaNetX MNXR106683
   Note: added after new annotation (PR #142)

14. urea hydro-lyase (cyanamide-forming), EC 4.2.1.69
   0.100427 prot_P0CH64 + urea -> H2O + Cyanamide  (cytoplasm)
   Genes: DDI2
   KEGG R00778; MetaNetX MNXR106683
   Note: added after new annotation (PR #142)

15. urea hydro-lyase (cyanamide-forming) (reversible), EC 4.2.1.69
   10.3906 prot_P0CH64 + H2O + Cyanamide -> urea  (cytoplasm)
   Genes: DDI2
   KEGG R00778; MetaNetX MNXR106683
   Note: added after new annotation (PR #142)

16. 4-nitrophenyl phosphate phosphohydrolase, EC 3.1.3.41
   0.0890561 prot_P19881 + H2O + 4-nitrophenyl phosphate -> H+ + phosphate + 4-nitrophenol  (cytoplasm)
   Genes: PHO13
   KEGG R03024; MetaNetX MNXR107896
   Note: added after new annotation (PR #142)

17. 4-nitrophenyl phosphate phosphohydrolase (reversible), EC 3.1.3.41
   0.0890561 prot_P19881 + H+ + phosphate + 4-nitrophenol -> H2O + 4-nitrophenyl phosphate  (cytoplasm)
   Genes: PHO13
   KEGG R03024; MetaNetX MNXR107896
   Note: added after new annotation (PR #142)

18. Probable amidase (EC 3.5.1.4)
   0.00236396 prot_P22580 + ammonium + Acrylic acid -> H2O + Acrylamide  (cytoplasm)
   Genes: AMD2
   KEGG R05551; MetaNetX MNXR95816
   Note: added after new annotation (PR #142)

19. Probable amidase (EC 3.5.1.4) (reversible)
   0.0511801 prot_P22580 + H2O + Acrylamide -> ammonium + Acrylic acid  (cytoplasm)
   Genes: AMD2
   KEGG R05551; MetaNetX MNXR95816
   Note: added after new annotation (PR #142)

20. Fatty aldehyde dehydrogenase HFD1 (EC 1.2.1.3)
   0.0694201 prot_Q04458 + H2O + NAD + trans-3-Chloroallyl aldehyde -> 2 H+ + NADH + trans-3-Chloroacrylic acid  (cytoplasm)
   Genes: HFD1
   KEGG R05237; MetaNetX MNXR109413
   Note: added after new annotation (PR #142) | model.S(942,3664) curated (PR #222) | model.S(947,3664) curated (PR #222)

21. Fatty aldehyde dehydrogenase HFD1 (EC 1.2.1.3) (reversible)
   0.0694201 prot_Q04458 + 2 H+ + NADH + trans-3-Chloroacrylic acid -> H2O + NAD + trans-3-Chloroallyl aldehyde  (cytoplasm)
   Genes: HFD1
   KEGG R05237; MetaNetX MNXR109413
   Note: added after new annotation (PR #142) | model.S(942,3664) curated (PR #222) | model.S(947,3664) curated (PR #222)

22. Fatty aldehyde dehydrogenase HFD1 (EC 1.2.1.3)
   0.0694201 prot_Q04458 + H2O + NAD + cis-3-Chloroallyl aldehyde -> 2 H+ + NADH + cis-3-Chloroacrylic acid  (cytoplasm)
   Genes: HFD1
   KEGG R05238; MetaNetX MNXR109414
   Note: added after new annotation (PR #142) | model.S(942,3665) curated (PR #222) | model.S(947,3665) curated (PR #222)

23. Fatty aldehyde dehydrogenase HFD1 (EC 1.2.1.3) (reversible)
   0.0694201 prot_Q04458 + 2 H+ + NADH + cis-3-Chloroacrylic acid -> H2O + NAD + cis-3-Chloroallyl aldehyde  (cytoplasm)
   Genes: HFD1
   KEGG R05238; MetaNetX MNXR109414
   Note: added after new annotation (PR #142) | model.S(942,3665) curated (PR #222) | model.S(947,3665) curated (PR #222)

24. Chloroacetaldehyde:NAD+ oxidoreductase, EC 1.2.1.3
   0.0694201 prot_Q04458 + H2O + NAD + Chloroacetaldehyde -> 2 H+ + NADH + Chloroacetic acid  (cytoplasm)
   Genes: HFD1
   KEGG R05286; MetaNetX MNXR109457
   Note: added after new annotation (PR #142) | model.S(601,3666) curated (PR #222)

25. Chloroacetaldehyde:NAD+ oxidoreductase (reversible), EC 1.2.1.3
   0.0694201 prot_Q04458 + 2 H+ + NADH + Chloroacetic acid -> H2O + NAD + Chloroacetaldehyde  (cytoplasm)
   Genes: HFD1
   KEGG R05286; MetaNetX MNXR109457
   Note: added after new annotation (PR #142) | model.S(601,3666) curated (PR #222)

26. Aldehyde:NAD+ oxidoreductase, EC 1.2.1.3
   0.0694201 prot_Q04458 + H2O + NAD + Perillyl aldehyde -> 2 H+ + NADH + Perillic acid  (cytoplasm)
   Genes: HFD1
   KEGG R06366; MetaNetX MNXR110183
   Note: added after new annotation (PR #142) | model.S(601,3667) curated (PR #222)

27. Aldehyde:NAD+ oxidoreductase (reversible), EC 1.2.1.3
   0.0694201 prot_Q04458 + 2 H+ + NADH + Perillic acid -> H2O + NAD + Perillyl aldehyde  (cytoplasm)
   Genes: HFD1
   KEGG R06366; MetaNetX MNXR110183
   Note: added after new annotation (PR #142) | model.S(601,3667) curated (PR #222)

28. beta-glucosidase (methyl-alpha-D-glucoside), EC 3.2.1.21
   1.01397 prot_standard + H2O + methyl alpha-D-glucopyranoside -> D-glucose + methanol  (cytoplasm)
   MetaNetX MNXR142673
   Note: added after the Biolog update (PR #149); seed:rxn09978;methyl alpha-D-glucopyranoside_C Source | MetaNetX ID curated (PR #220)

29. beta-glucosidase (methyl-alpha-D-glucoside) (reversible), EC 3.2.1.21
   1.01397 prot_standard + D-glucose + methanol -> H2O + methyl alpha-D-glucopyranoside  (cytoplasm)
   MetaNetX MNXR142673
   Note: added after the Biolog update (PR #149); seed:rxn09978;methyl alpha-D-glucopyranoside_C Source | MetaNetX ID curated (PR #220)

30. D-ribulokinase, EC 2.7.1.47
   0.074827 prot_Q04585 + ATP + D-ribulose -> ADP + D-ribulose 5-phosphate + H+  (cytoplasm)
   Genes: YDR109C
   MetaNetX MNXR146238
   Note: New rxns from databases curation (PR #304)

31. D-ribulokinase (reversible), EC 2.7.1.47
   0.074827 prot_Q04585 + ADP + D-ribulose 5-phosphate + H+ -> ATP + D-ribulose  (cytoplasm)
   Genes: YDR109C
   MetaNetX MNXR146238
   Note: New rxns from databases curation (PR #304)

Genes: ALO1, ARA2, ARA1, YJL068C, DOG2, DOG1, DDI3, DDI2, PHO13, AMD2, HFD1, YDR109C

Subsystem: Alternate carbon metabolism